Organism: Escherichia coli (strain MS 21-1)
Category: Metabolite Pathway / Metabolic
Propagated by homology from SMP0000853

Summary
The biosynthesis of glutathione starts with the introduction of L-glutamic acid through either a glutamate:sodium symporter, glutamate / aspartate : H+ symporter GltP or a glutamate / aspartate ABC transporter. Once in the cytoplasm, L-glutamice acid reacts with L-cysteine through an ATP glutamate-cysteine ligase resulting in gamma-glutamylcysteine. This compound reacts which Glycine through an ATP driven glutathione synthetase thus catabolizing Glutathione. This compound is metabolized through a spontaneous reaction with an oxidized glutaredoxin resulting in a reduced glutaredoxin and an oxidized glutathione. This compound is reduced by a NADPH glutathione reductase resulting in a glutathione. Glutathione can then be degraded into various different glutathione containing compounds by reacting with a napthalene or Bromobenzene-2,3-oxide through a glutathione S-transferase.

References
PMID 8905232, PMID 9278503, PMID 16738553, PMID 2254324, PMID 2017136, PMID 2537813, PMID 11206551, PMID 11258796

Pathway: Glutathione Metabolism (SMP0401551)